One subsystem of blankName (saracardoso/Metabolic_Models), a genome-scale metabolic model of Homo sapiens: 572 reactions and 55 genes (part 1 of 4).

reaction | equation | compartment | EC | gene rule | PMID
uptake of 1-OH-midazolam-glucuronide into hepatocytes | 1'-OH-midazolam-glucuronide [extracellular] => 1'-OH-midazolam-glucuronide [cytosol] | several | - | - | 17498391 Closed in the default model.
beta oxidation of 3-S-hydroxy-pravastatin-CoA to tatranor-CoA derivative in hepatocytes, mitochondria | 2 CoA + 2 FAD + 2 H2O + 2 NAD+ + 3'-S-hydroxy-pravastatin-CoA => 2 acetyl-CoA + 2 FADH2 + 2 H+ + 2 NADH + O2 + 3'-S-hydroxy-pravastatin-tetranor-CoA | mitochondria | 1.3.99.-, 4.2.1.17, 1.1.1.211, 2.3.1.16 | ACADVL or HADHA or HADHB | 1680649
3HPVSTETCOAitm | 3'-S-hydroxy-pravastatin-tetranor-CoA [mitochondria] <=> 3'-S-hydroxy-pravastatin-tetranor-CoA [cytosol] | several | - | - | -
3HPVSTEThc | H2O + 3'-S-hydroxy-pravastatin-tetranor-CoA => CoA + H+ + 3'-S-hydroxy-pravastatin-tetranor | cytosol | - | - | -
efflux of 3-S-hydroxy-pravastatin-tetranor into bile | ATP [cytosol] + H2O [cytosol] + 3'-S-hydroxy-pravastatin-tetranor [cytosol] => ADP [cytosol] + H+ [cytosol] + Pi [cytosol] + 3'-S-hydroxy-pravastatin-tetranor [extracellular] | several | - | ABCC2 or ABCB11 or ABCG2 | 16714062, 17177112 Closed in the default model.
exit of 3-S-hydroxy-pravastatin-tetranor into hepatic vein | 3'-S-hydroxy-pravastatin-tetranor [cytosol] <=> 3'-S-hydroxy-pravastatin-tetranor [extracellular] | several | - | - | 1680649, 11192473, 9804052, 16714062, 18563955
formation of 3-methoxy-acetaminophen in hepatocytes | SAM + 3-hydroxy-acetaminophen => H+ + SAH + 3-methoxy-acetaminophen | cytosol | - | - | 6705983, 3936286, 12418493 Closed in the default model.
sulphation of 3-methoxy-acetaminophen in hepatocytes | PAPS + SAH + 3-methoxy-acetaminophen => PAP + SAM + sulphate-conjugate-3-methoxy-acetaminophen | cytosol | - | - | 1026559, 11215692 Closed in the default model.
efflux of sulphate-conjugate-3-methoxy-acetaminophen into hepatic vein | ATP [cytosol] + H2O [cytosol] + sulphate-conjugate-3-methoxy-acetaminophen [cytosol] => ADP [cytosol] + H+ [cytosol] + Pi [cytosol] + sulphate-conjugate-3-methoxy-acetaminophen [extracellular] | several | - | - | 1026559, 11215692 Closed in the default model.
3MEACMPitr | 3-methoxy-acetaminophen [cytosol] => 3-methoxy-acetaminophen [endoplasmic reticulum] | several | - | - | - Closed in the default model.
glucuronidation of 3-methoxy-acetaminophen in hepatocytes | SAH + UDP-glucuronate + 3-methoxy-acetaminophen => SAM + UDP + glucuronide-conjugate of 3-methoxy-acetaminophen | endoplasmic reticulum | 2.4.1.17 | UGT1A6 or UGT1A9 or UGT1A1 | 1026559, 11215692 Closed in the default model.
efflux of 3-OH-acetaminophen into hepatic vein | ATP [cytosol] + H2O [cytosol] + 3-hydroxy-acetaminophen [cytosol] => ADP [cytosol] + H+ [cytosol] + Pi [cytosol] + 3-hydroxy-acetaminophen [extracellular] | several | - | - | 1026559, 11215692 Closed in the default model.
oxidation of 3-alpha-iso-pravastatin to 5,6-epoxy-3-alpha-iso-pravastatin in hepatocytes | H+ + NADPH + O2 + 3-alpha-iso-pravastatin => H2O + NADP+ + 5,6-epoxy-3-alpha-iso-pravastatin | endoplasmic reticulum | 1.14.13.- | CYP3A4 | 9929499, 1680649, 9804052, 11192474 Closed in the default model.
56EPPVSitr | 5,6-epoxy-3-alpha-iso-pravastatin [endoplasmic reticulum] => 5,6-epoxy-3-alpha-iso-pravastatin [cytosol] | several | - | - | - Closed in the default model.
efflux of 5,6-epoxy-3-alpha-iso-pravastatin into bile | ATP [cytosol] + H2O [cytosol] + 5,6-epoxy-3-alpha-iso-pravastatin [cytosol] => ADP [cytosol] + H+ [cytosol] + Pi [cytosol] + 5,6-epoxy-3-alpha-iso-pravastatin [extracellular] | several | - | ABCC2 or ABCB11 or ABCG2 | 16714062, 17177112 Closed in the default model.
exit of 5,6-epoxy-3-alpha-iso-pravastatin into hepatic vein | 5,6-epoxy-3-alpha-iso-pravastatin [cytosol] => 5,6-epoxy-3-alpha-iso-pravastatin [extracellular] | several | - | - | 1680649, 11192473, 9804052, 16714062, 18563955 Closed in the default model.
exit of 5-hydroxy-fluvastatin-glucuronide into hepatic vein for excretion in urine | 5-hydroxy-fluvastatin-glucuronide [cytosol] => 5-hydroxy-fluvastatin-glucuronide [extracellular] | several | - | - | 8104114, 11368292 Closed in the default model.
conversion of 6-beta-carboxy simvastatin lactone to acid form | H2O + 6'-beta-carboxy-simvastatin-lactone form => H+ + 6'-beta-carboxy-simvastatin-acid form | cytosol | 3.1.1.2 | PON3 | 1976071, 9321523 Closed in the default model.
efflux of 6-beta-carboxy-simvastatin-acid form into bile | ATP [cytosol] + H2O [cytosol] + 6'-beta-carboxy-simvastatin-acid form [cytosol] => ADP [cytosol] + H+ [cytosol] + Pi [cytosol] + 6'-beta-carboxy-simvastatin-acid form [extracellular] | several | - | - | - Closed in the default model.
uptake of 6-beta-hydroxy-lovastatin by hepatocytes | 6'-beta-hydroxy-lovastatin lactone form [extracellular] => 6'-beta-hydroxy-lovastatin lactone form [cytosol] | several | - | - | 16714062, 19785645 Closed in the default model.
conversion of lactone form of 6-beta-hydroxy-lovastatin to acid form | H2O + 6'-beta-hydroxy-lovastatin lactone form => H+ + 6'-beta-hydroxy-lovastatin-acid form | cytosol | 3.1.1.2 | PON3 | 7905377 Closed in the default model.
acid catalyzed rearrangement of 6-beta-hydroxy-lovastatin-acid form | 6'-beta-hydroxy-lovastatin-acid form => 3'-hydroxy-iso-delta-4',5'-hydroxy acid form of lovastatin | cytosol | - | - | 7905377 Closed in the default model.
release of 3-hydroxy-iso-delta-4,5-hydroxy acid form of lovastatin into bile | ATP [cytosol] + H2O [cytosol] + 3'-hydroxy-iso-delta-4',5'-hydroxy acid form of lovastatin [cytosol] => ADP [cytosol] + H+ [cytosol] + Pi [cytosol] + 3'-hydroxy-iso-delta-4',5'-hydroxy acid form of lovastatin [extracellular] | several | - | ABCB1 | - Closed in the default model.
conversion of 6-beta-hydroxy-methyl simvastatin lactone to acid form | H2O + 6'-beta-hydroxy-methyl-simvastatin-lactone form => H+ + 6'-beta-hydroxy-methyl-simvastatin-acid form | cytosol | 3.1.1.2 | PON3 | 1976071, 9321523 Closed in the default model.
efflux of 6-beta-hydroxy-methyl-simvastatin-acid into bile | ATP [cytosol] + H2O [cytosol] + 6'-beta-hydroxy-methyl-simvastatin-acid form [cytosol] => ADP [cytosol] + H+ [cytosol] + Pi [cytosol] + 6'-beta-hydroxy-methyl-simvastatin-acid form [extracellular] | several | - | - | - Closed in the default model.
uptake of 6-exomethylene-lovastatin by hepatocytes | 6'-exomethylene-lovastatin lactone form [extracellular] => 6'-exomethylene-lovastatin lactone form [cytosol] | several | - | - | 16714062, 19785645 Closed in the default model.
conversion of lactone form of 6-exomethylene-lovastatin to acid form | H2O + 6'-exomethylene-lovastatin lactone form => H+ + 6'-exomethylene-lovastatin-acid form | cytosol | 3.1.1.2 | PON3 | 9929499, 15772423, 1929403 Closed in the default model.
release of 6-exomethylene-lovastatin-acid form into bile | ATP [cytosol] + H2O [cytosol] + 6'-exomethylene-lovastatin-acid form [cytosol] => ADP [cytosol] + H+ [cytosol] + Pi [cytosol] + 6'-exomethylene-lovastatin-acid form [extracellular] | several | - | ABCB1 | - Closed in the default model.
exit of 6-hydroxy-fluvastatin-glucuronide into hepatic vein for excretion in urine | 6-hydroxy-fluvastatin-glucuronide [cytosol] => 6-hydroxy-fluvastatin-glucuronide [extracellular] | several | - | - | 8104114, 11368292 Closed in the default model.
efflux of 6-hydroxy-fluvastatin into bile for excretion into faeces | ATP [cytosol] + H2O [cytosol] + 6-hydroxy-fluvastatin [cytosol] => ADP [cytosol] + H+ [cytosol] + Pi [cytosol] + 6-hydroxy-fluvastatin [extracellular] | several | - | - | - Closed in the default model.
oxidation of 3-alpha-iso-pravastatin to 7-hydroxy-3-alpha-iso-pravastatin in hepatocytes | H+ + NADPH + O2 + 3-alpha-iso-pravastatin => H2O + NADP+ + 7-hydroxy-3-alpha-iso-pravastatin | endoplasmic reticulum | 1.14.13.- | CYP3A4 | 9929499, 1680649, 9804052, 11192474 Closed in the default model.
7HPVSitr | 7-hydroxy-3-alpha-iso-pravastatin [endoplasmic reticulum] => 7-hydroxy-3-alpha-iso-pravastatin [cytosol] | several | - | - | - Closed in the default model.
efflux of 7-hydroxy-3-alpha-iso-pravastatin into bile | ATP [cytosol] + H2O [cytosol] + 7-hydroxy-3-alpha-iso-pravastatin [cytosol] => ADP [cytosol] + H+ [cytosol] + Pi [cytosol] + 7-hydroxy-3-alpha-iso-pravastatin [extracellular] | several | - | ABCC2 or ABCB11 or ABCG2 | 16714062, 17177112 Closed in the default model.
exit of 7-hydroxy-3-alpha-iso-pravastatin into hepatic vein | 7-hydroxy-3-alpha-iso-pravastatin [cytosol] => 7-hydroxy-3-alpha-iso-pravastatin [extracellular] | several | - | - | 1680649, 11192473, 9804052, 16714062, 18563955 Closed in the default model.
uptake of allopurinol by the enterocytes | H+ [extracellular] + allopurinol [extracellular] => H+ [cytosol] + allopurinol [cytosol] | several | - | SLC28A3 | 17655371 Closed in the default model.
oxidation of allopurinol to oxypurinol in hepatocytes | H2O + O2 + allopurinol => H2O2 + oxypurinol | cytosol | 1.17.3.2, 1.2.3.1 | AOX1 or XDH | 17655371
conjugation of oxypurinol to oxypurinol-1-riboside | oxypurinol + udp-ribose => H+ + UDP + oxypurinol-1-riboside | cytosol | - | - | 17655371 Closed in the default model.
release of oxypurinol-1-riboside into hepatic vein | oxypurinol-1-riboside [cytosol] => oxypurinol-1-riboside [extracellular] | several | - | - | 17655371 Closed in the default model.
conjugation of oxypurinol to oxypurinol-7-riboside | oxypurinol + udp-ribose => H+ + UDP + oxypurinol-7-riboside | cytosol | - | - | 17655371 Closed in the default model.
release of oxypurinol-7-riboside into hepatic vein | oxypurinol-7-riboside [cytosol] => oxypurinol-7-riboside [extracellular] | several | - | - | 17655371 Closed in the default model.
uptake of oxypurinol by hepatocytes | oxypurinol [extracellular] <=> oxypurinol [cytosol] | several | - | SLC22A7 | 17655371
release of oxypurinol into portal blood | H+ [cytosol] + oxypurinol [cytosol] => H+ [extracellular] + oxypurinol [extracellular] | several | - | - | 17655371 Closed in the default model.
uptake of allopurinol by the hepatocytes | allopurinol [extracellular] <=> allopurinol [cytosol] | several | - | SLC22A7 | 17655371
uptake of allopurinol by the enterocytes | Na+ [extracellular] + allopurinol [extracellular] => Na+ [cytosol] + allopurinol [cytosol] | several | - | SLC28A2 or SLC28A1 or SLC28A3 | 14625347, 17722647 Closed in the default model.
efflux of AM1Ac-cyclosporine into hepatic vein | AM1Ac (cyclosporine) [cytosol] => AM1Ac (cyclosporine) [extracellular] | several | - | - | 1788988, 8361996, 8595701, 3276417 Closed in the default model.
efflux of AM1c-glucuronide into bile | ATP [cytosol] + H2O [cytosol] + AM1c-glucuronide (cyclosporine) [cytosol] => ADP [cytosol] + H+ [cytosol] + Pi [cytosol] + AM1c-glucuronide (cyclosporine) [extracellular] | several | - | - | 8361996, 8595701, 3276417, 1788988 Closed in the default model.
release of S-carboxy ibuprofen glucuronide into hepatic vein | S-carboxy ibuprofen glucuronide [cytosol] => S-carboxy ibuprofen glucuronide [extracellular] | several | - | - | 9515184 Closed in the default model.
de-lactonization of cerivastatin-M31 to cerivastatin-M23 in hepatocytes | H+ + H2O + SAH + cerivastatin-M31 => SAM + cerivastatin-M23 | cytosol | - | - | 9172950, 11950779, 15801541 Closed in the default model.
efflux of cerivastatin-M23 into bile | ATP [cytosol] + H2O [cytosol] + cerivastatin-M23 [cytosol] => ADP [cytosol] + H+ [cytosol] + Pi [cytosol] + cerivastatin-M23 [extracellular] | several | - | ABCG2 | - Closed in the default model.
exit of cerivastatin-M23 into hepatic vein | cerivastatin-M23 [cytosol] => cerivastatin-M23 [extracellular] | several | - | - | 10976657 Closed in the default model.
exit of deoxy-fluvastatin-dinor into hepatic vein for excretion in urine | deoxy-fluvastatin-dinor [cytosol] => deoxy-fluvastatin-dinor [extracellular] | several | - | - | 8104114, 11368292 Closed in the default model.
efflux of N-desisopropyl-fluvastatin into bile for excretion into faeces | ATP [cytosol] + H2O [cytosol] + N-desisopropyl-fluvastatin [cytosol] => ADP [cytosol] + H+ [cytosol] + Pi [cytosol] + N-desisopropyl-fluvastatin [extracellular] | several | - | - | - Closed in the default model.
efflux of 31-O-Desmethyl,19-Hydroxy,37, 39-Epoxy-tacrolimus into bile | ATP [cytosol] + H2O [cytosol] + 31-O-Desmethyl,19-Hydroxy,37, 39-Epoxy-tacrolimus [cytosol] => ADP [cytosol] + H+ [cytosol] + Pi [cytosol] + 31-O-Desmethyl,19-Hydroxy,37, 39-Epoxy-tacrolimus [extracellular] | several | - | - | 10348790, 17965516, 12190331, 7534100 Closed in the default model.
exit of 31-O-Desmethyl,19-Hydroxy,37, 39-Epoxy-tacrolimus into hepatic vein | 31-O-Desmethyl,19-Hydroxy,37, 39-Epoxy-tacrolimus [cytosol] => 31-O-Desmethyl,19-Hydroxy,37, 39-Epoxy-tacrolimus [extracellular] | several | - | - | 10348790, 17965516, 12190331, 7534100 Closed in the default model.
exit of des-isopropyl-dihydro-fluvastatin-tetranor-glucuronide into hepatic vein for excretion in urine | des-isopropyl-dihydro-fluvastatin-tetranor-glucuronide [cytosol] => des-isopropyl-dihydro-fluvastatin-tetranor-glucuronide [extracellular] | several | - | - | 8104114, 11368292 Closed in the default model.
exit of des-isopropyl-dihydro-fluvastatin-tetranor into hepatic vein for excretion in urine | des-isopropyl-dihydro-fluvastatin-tetranor [cytosol] => des-isopropyl-dihydro-fluvastatin-tetranor [extracellular] | several | - | - | 8104114, 11368292 Closed in the default model.
efflux of glucuronide-conjugate of 3-methoxy-acetaminophen into hepatic vein | ATP [cytosol] + H2O [cytosol] + glucuronide-conjugate of 3-methoxy-acetaminophen [cytosol] => ADP [cytosol] + H+ [cytosol] + Pi [cytosol] + glucuronide-conjugate of 3-methoxy-acetaminophen [extracellular] | several | - | - | 1026559, 11215692 Closed in the default model.
efflux of glucuronide-thiomethyl-acetaminophen conjugate into hepatic vein | ATP [cytosol] + H2O [cytosol] + glucuronide-thiomethyl-acetaminophen conjugate [cytosol] => ADP [cytosol] + H+ [cytosol] + Pi [cytosol] + glucuronide-thiomethyl-acetaminophen conjugate [extracellular] | several | - | - | 1026559, 11215692 Closed in the default model.
uptake of ibuprofen-R into hepatocytes | urate [cytosol] + ibuprofen-R [extracellular] => urate [extracellular] + ibuprofen-R [cytosol] | several | - | - | 9918568, 21389119, 10462545, 18309312, 12883891 Closed in the default model.
thioesterification of ibuprofen_R in hepatocytes | ATP + CoA + ibuprofen-R => AMP + PPi + ibuprofen-CoA-R form | cytosol | 6.2.1.3 | ACSL1 | 10725307, 1859831, 8381432, 18988084 Closed in the default model.
chiral conversion of R to S form of iburpofen in hepatocytes | ibuprofen-CoA-R form => ibuprofen-CoA-S form | cytosol | 5.1.99.4 | AMACR | 8381432, 19949916 Closed in the default model.
hydrolysis of ibuprofen-CoA in hepatocytes | H2O + ibuprofen-CoA-S form => CoA + H+ + ibuprofen-S | cytosol | 3.1.2.2, 3.1.2.27, 3.1.2.- | ACOT8 or ACOT2 or ACOT11 or ACOT4 | 9299485 Closed in the default model.
biliary excretion of ibuprofen from hepatocytes | ATP [cytosol] + H2O [cytosol] + ibuprofen-S [cytosol] => ADP [cytosol] + H+ [cytosol] + Pi [cytosol] + ibuprofen-S [extracellular] | several | - | - | 20032540 Closed in the default model.
uptake of ibuprofen-S into hepatocytes | urate [cytosol] + ibuprofen-S [extracellular] => urate [extracellular] + ibuprofen-S [cytosol] | several | - | - | 9918568, 21389119, 10462545, 18309312, 12883891 Closed in the default model.
IBUP_Sitr | ibuprofen-S [cytosol] => ibuprofen-S [endoplasmic reticulum] | several | - | - | - Closed in the default model.
glucuronidation of ibuprofen in hepatocytes | UDP-glucuronate + ibuprofen-S => UDP + ibuprofen acyl glucuronide | endoplasmic reticulum | 2.4.1.17 | UGT2B7 or UGT1A9 or UGT1A3 | 21862693, 11154740, 10836148, 20926620 Closed in the default model.
IBUPGLUCitr | ibuprofen acyl glucuronide [endoplasmic reticulum] => ibuprofen acyl glucuronide [cytosol] | several | - | - | - Closed in the default model.
release of iboprofen acyl glucuronides into the portal blood | ATP [cytosol] + H2O [cytosol] + ibuprofen acyl glucuronide [cytosol] => ADP [cytosol] + H+ [cytosol] + Pi [cytosol] + ibuprofen acyl glucuronide [extracellular] | several | - | - | 19889793 Closed in the default model.
uptake of ibuprofen acyl glucuronide into hepatocytes | ibuprofen acyl glucuronide [extracellular] => ibuprofen acyl glucuronide [cytosol] | several | - | - | - Closed in the default model.
oxidation of S-ibuprofen to 1-hydroxy ibuprofen | H+ + NADPH + O2 + ibuprofen-S => H2O + NADP+ + 1-hydroxy S-ibuprofen | endoplasmic reticulum | 1.14.13.- | CYP2C9 | 12296989 Closed in the default model.
glucuronidation of 1-hydroxy ibuprofen | UDP-glucuronate + 1-hydroxy S-ibuprofen => UDP + 1-hydroxy S-ibuprofen-glucuronide | endoplasmic reticulum | 2.4.1.17 | UGT2B7 or UGT1A9 or UGT1A3 | 9515184 Closed in the default model.
1HIBUPGLUitr | 1-hydroxy S-ibuprofen-glucuronide [endoplasmic reticulum] => 1-hydroxy S-ibuprofen-glucuronide [cytosol] | several | - | - | - Closed in the default model.
release of 1-hydroxy S-ibuprofen-glucuronide into hepatic vein | 1-hydroxy S-ibuprofen-glucuronide [cytosol] => 1-hydroxy S-ibuprofen-glucuronide [extracellular] | several | - | - | 9515184 Closed in the default model.
1HIBUP_Sitr | 1-hydroxy S-ibuprofen [endoplasmic reticulum] => 1-hydroxy S-ibuprofen [cytosol] | several | - | - | - Closed in the default model.
release of 1-hydroxy-ibuprofen into hepatic vein | 1-hydroxy S-ibuprofen [cytosol] => 1-hydroxy S-ibuprofen [extracellular] | several | - | - | 9515184 Closed in the default model.
oxidation of S-ibuprofen to 2-hydroxy-ibuprofen in heaptocytes | H+ + NADPH + O2 + ibuprofen-S => H2O + NADP+ + 2-hydroxy-S-ibuprofen | endoplasmic reticulum | 1.14.13.-, 1.14.14.1 | CYP2C9 or CYP2C8 or CYP3A4 or CYP2C19 | 9296349, 12296989, 18787056 Closed in the default model.
glucuronidation of S-2-hydroxy ibuprofen | UDP-glucuronate + 2-hydroxy-S-ibuprofen => UDP + 2-hydroxy S-ibuprofen-glucuronide | endoplasmic reticulum | 2.4.1.17 | UGT2B7 or UGT1A9 or UGT1A3 | 9515184 Closed in the default model.
2HIBUPGLUC_Sitr | 2-hydroxy S-ibuprofen-glucuronide [endoplasmic reticulum] => 2-hydroxy S-ibuprofen-glucuronide [cytosol] | several | - | - | - Closed in the default model.
release of 2-hydroxy S-ibuprofen-glucuronide into hepatic vein | 2-hydroxy S-ibuprofen-glucuronide [cytosol] => 2-hydroxy S-ibuprofen-glucuronide [extracellular] | several | - | - | 9515184 Closed in the default model.
2HIBUP_Sitr | 2-hydroxy-S-ibuprofen [endoplasmic reticulum] => 2-hydroxy-S-ibuprofen [cytosol] | several | - | - | - Closed in the default model.
release of S-2-hydroxy-ibuprofen into hepatic vein | 2-hydroxy-S-ibuprofen [cytosol] => 2-hydroxy-S-ibuprofen [extracellular] | several | - | - | 9515184 Closed in the default model.
oxidation of S-ibuprofen to 3-hydroxy-ibuprofen in heaptocytes | H+ + NADPH + O2 + ibuprofen-S => H2O + NADP+ + 3-hydroxy S-ibuprofen | endoplasmic reticulum | 1.14.13.-, 1.14.14.1 | CYP2C9 or CYP2C8 or CYP3A4 or CYP2C19 | 9296349, 18787056 Closed in the default model.
glucuronidation of S-3-hydroxy ibuprofen | UDP-glucuronate + 3-hydroxy S-ibuprofen => UDP + 3-hydroxy S-ibuprofen-glucuronide | endoplasmic reticulum | 2.4.1.17 | UGT2B7 or UGT1A9 or UGT1A3 | 9515184 Closed in the default model.
3HIBUPGLUC_Sitr | 3-hydroxy S-ibuprofen-glucuronide [endoplasmic reticulum] => 3-hydroxy S-ibuprofen-glucuronide [cytosol] | several | - | - | - Closed in the default model.
release of 3-hydroxy S-ibuprofen-glucuronide into hepatic vein | 3-hydroxy S-ibuprofen-glucuronide [cytosol] => 3-hydroxy S-ibuprofen-glucuronide [extracellular] | several | - | - | 9515184 Closed in the default model.
3HIBUP_Sitr | 3-hydroxy S-ibuprofen [endoplasmic reticulum] => 3-hydroxy S-ibuprofen [cytosol] | several | - | - | - Closed in the default model.
release of S-3-hydroxy-ibuprofen into hepatic vein | 3-hydroxy S-ibuprofen [cytosol] => 3-hydroxy S-ibuprofen [extracellular] | several | - | - | 9515184 Closed in the default model.
oxidation of S-3-hydroxy ibuprofen to S-carboxy ibuprofen | O2 + 3-hydroxy S-ibuprofen => H+ + H2O + S-carboxy ibuprofen | cytosol | 1.14.13.- | CYP2C9 | 9515184, 12296989, 9296349 Closed in the default model.
release of S-carboxy ibuprofen into hepatic vein | S-carboxy ibuprofen [cytosol] => S-carboxy ibuprofen [extracellular] | several | - | - | 9515184 Closed in the default model.
CARIBUP_Sitr | S-carboxy ibuprofen [cytosol] => S-carboxy ibuprofen [endoplasmic reticulum] | several | - | - | - Closed in the default model.
glucuronidation of S-carboxy ibuprofen | UDP-glucuronate + S-carboxy ibuprofen => UDP + S-carboxy ibuprofen glucuronide | endoplasmic reticulum | 2.4.1.17 | UGT2B7 or UGT1A9 or UGT1A3 | 9515184 Closed in the default model.
passive diffusion of ibuprofen_S | ibuprofen-S [extracellular] => ibuprofen-S [cytosol] | several | - | - | 20726987 Closed in the default model.
taurine conjugation of S-ibuprofen | taurine + ibuprofen-CoA-S form => CoA + H+ + taurine conjugate of S-ibuprofen | cytosol | - | - | - Closed in the default model.
release of taurine conjugate of S-ibuprofen into hepatic vein | taurine conjugate of S-ibuprofen [cytosol] => taurine conjugate of S-ibuprofen [extracellular] | several | - | - | 9515184 Closed in the default model.
IBUP_Ritr | ibuprofen-R [cytosol] => ibuprofen-R [endoplasmic reticulum] | several | - | - | - Closed in the default model.
oxidation of R-ibuprofen to 2-hydroxy-ibuprofen in heaptocytes | H+ + NADPH + O2 + ibuprofen-R => H2O + NADP+ + 2-hydroxy-R-ibuprofen | endoplasmic reticulum | 1.14.13.-, 1.14.14.1 | CYP2C9 or CYP2C8 or CYP3A4 or CYP2C19 | 9296349, 18787056 Closed in the default model.
2HIBUP_Ritr | 2-hydroxy-R-ibuprofen [endoplasmic reticulum] => 2-hydroxy-R-ibuprofen [cytosol] | several | - | - | - Closed in the default model.
release of R-2-hydroxy-ibuprofen into hepatic vein | 2-hydroxy-R-ibuprofen [cytosol] => 2-hydroxy-R-ibuprofen [extracellular] | several | - | - | 9515184 Closed in the default model.
oxidation of R-ibuprofen to 3-hydroxy-ibuprofen in heaptocytes | H+ + NADPH + O2 + ibuprofen-R => H2O + NADP+ + 3-hydroxy R-ibuprofen | endoplasmic reticulum | 1.14.13.-, 1.14.14.1 | CYP2C9 or CYP2C8 or CYP3A4 or CYP2C19 | 9296349, 18787056 Closed in the default model.
3HIBUP_Ritr | 3-hydroxy R-ibuprofen [endoplasmic reticulum] => 3-hydroxy R-ibuprofen [cytosol] | several | - | - | - Closed in the default model.
release of R-3-hydroxy-ibuprofen into hepatic vein | 3-hydroxy R-ibuprofen [cytosol] => 3-hydroxy R-ibuprofen [extracellular] | several | - | - | 9515184 Closed in the default model.
oxidation of R-3-hydroxy ibuprofen to R-carboxy ibuprofen | O2 + 3-hydroxy R-ibuprofen => H+ + H2O + R-carboxy ibuprofen | cytosol | 1.14.13.- | CYP2C9 | 9515184, 12296989, 9296349 Closed in the default model.
release of R-carboxy ibuprofen into hepatic vein | R-carboxy ibuprofen [cytosol] => R-carboxy ibuprofen [extracellular] | several | - | - | 9515184 Closed in the default model.
passive diffusion of ibuprofen_R | ibuprofen-R [extracellular] => ibuprofen-R [cytosol] | several | - | - | 20726987 Closed in the default model.
uptake of Losartan-E3174 into hepatocytes via diffusion | Losartan-E3174/ losartan-M6 [extracellular] => Losartan-E3174/ losartan-M6 [cytosol] | several | - | - | 16029066 Closed in the default model.
efflux of Losartan-N1-glucuronide into hepatic vein | Losartan-N1-glucuronide [cytosol] => Losartan-N1-glucuronide [extracellular] | several | - | - | 9918907, 16029066, 9518174, 1352222 Closed in the default model.
efflux of Losartan-M1 into hepatic vein | Losartan-M1 [cytosol] => Losartan-M1 [extracellular] | several | - | - | 9918907, 16029066, 9518174, 1352222 Closed in the default model.
efflux of Losartan-M2 into hepatic vein | Losartan-M2 [cytosol] => Losartan-M2 [extracellular] | several | - | - | 9918907, 16029066, 9518174, 1352222 Closed in the default model.
efflux of Losartan-M4 (glucuronide derivative) into hepatic vein | Losartan-M4 (glucuronide derivative) [cytosol] => Losartan-M4 (glucuronide derivative) [extracellular] | several | - | - | 9918907, 16029066, 9518174, 1352222 Closed in the default model.
efflux of Losartan-M5 into hepatic vein | Losartan-M5 [cytosol] => Losartan-M5 [extracellular] | several | - | - | 9918907, 16029066, 9518174, 1352222 Closed in the default model.
uptake of Losartan-N2-glucuronide / Losartan-M7 into hepatocytes via diffusion | Losartan-N2-glucuronide / Losartan-M7 [extracellular] => Losartan-N2-glucuronide / Losartan-M7 [cytosol] | several | - | - | 16029066 Closed in the default model.
efflux of N-desmethyl-rosuvastatin into bile | ATP [cytosol] + H2O [cytosol] + N-desmethyl-rosuvastatin [cytosol] => ADP [cytosol] + H+ [cytosol] + Pi [cytosol] + N-desmethyl-rosuvastatin [extracellular] | several | - | ABCG2 | - Closed in the default model.
oxidation of nifepine to nitropyridine metabolite in hepatocytes | NADP+ + nifedipine => H+ + NADPH + Nitropyridine metabolite of nifedipine | cytosol | - | - | 3203042, 12814972, 3609112 Closed in the default model.
exit of nitropyridine metabolite of nifedipine into portal vein | Nitropyridine metabolite of nifedipine [cytosol] => Nitropyridine metabolite of nifedipine [extracellular] | several | - | - | 3203042 Closed in the default model.
NFDNPYitr | Nitropyridine metabolite of nifedipine [cytosol] => Nitropyridine metabolite of nifedipine [endoplasmic reticulum] | several | - | - | - Closed in the default model.
demethylation of nitropyridine metabolite of nifedipine in hepatocytes | SAH + Nitropyridine metabolite of nifedipine => SAM + acid metabolite of nifedipine | endoplasmic reticulum | - | - | 3203042, 12814972, 3609112 Closed in the default model.
oxidation of acid metabolite of nifedipine in hepatocytes | H+ + NADPH + O2 + acid metabolite of nifedipine => H2O + NADP+ + hydroxy metabolite of nifedipine | endoplasmic reticulum | 1.14.13.-, 1.14.14.1 | CYP3A5 or CYP3A4 | 3203042, 12814972, 3609112 Closed in the default model.
NFDOHitr | hydroxy metabolite of nifedipine [endoplasmic reticulum] => hydroxy metabolite of nifedipine [cytosol] | several | - | - | - Closed in the default model.
lactonization of hydroxy metabolite of nifedipine in hepatocytes | H+ + hydroxy metabolite of nifedipine => H2O + lactone form of nifedipine | cytosol | - | - | 3203042, 12814972, 3609112 Closed in the default model.
exit of lactone form of nifedipine into portal vein | lactone form of nifedipine [cytosol] => lactone form of nifedipine [extracellular] | several | - | - | 3203042 Closed in the default model.
exit of hydroxy metabolite of nifedipine into portal vein | hydroxy metabolite of nifedipine [cytosol] => hydroxy metabolite of nifedipine [extracellular] | several | - | - | 3203042 Closed in the default model.
NFDACitr | acid metabolite of nifedipine [endoplasmic reticulum] => acid metabolite of nifedipine [cytosol] | several | - | - | - Closed in the default model.
exit of acid metabolite of nifedipine into portal vein | acid metabolite of nifedipine [cytosol] => acid metabolite of nifedipine [extracellular] | several | - | - | 3203042 Closed in the default model.
efflux of pitavastatin-M3 into bile | ATP [cytosol] + H2O [cytosol] + pitavastatin-M3 [cytosol] => ADP [cytosol] + H+ [cytosol] + Pi [cytosol] + pitavastatin-M3 [extracellular] | several | - | ABCG2 | - Closed in the default model.
efflux of rosuvastatin-5S-lactone into bile | ATP [cytosol] + H2O [cytosol] + rosuvastatin-5S-lactone [cytosol] => ADP [cytosol] + H+ [cytosol] + Pi [cytosol] + rosuvastatin-5S-lactone [extracellular] | several | - | ABCG2 | - Closed in the default model.
conversion of lactone to open acid form of rosuvastatin | 2 H2O + rosuvastatin-5S-lactone => 2 H+ + rosuvastatin | cytosol | 3.1.1.81 | PON3 | 14693307, 11256847, 22108655, 11950779, 15801541 Closed in the default model.
efflux of rosuvastatin by BCRP from the enterocytes into lumen | ATP [cytosol] + H2O [cytosol] + rosuvastatin [cytosol] => ADP [cytosol] + H+ [cytosol] + Pi [cytosol] + rosuvastatin [extracellular] | several | - | ABCG2 | - Closed in the default model.
uptake of rosuvastatin by enterocytes | HCO3- [cytosol] + rosuvastatin [extracellular] => HCO3- [extracellular] + rosuvastatin [cytosol] | several | - | SLCO1A2 or SLCO2B1 | - Closed in the default model.
exit of rosuvastatin into hepatic vein | rosuvastatin [cytosol] => rosuvastatin [extracellular] | several | - | - | 11256847, 14693307 Closed in the default model.
RSVitr | rosuvastatin [cytosol] => rosuvastatin [endoplasmic reticulum] | several | - | - | - Closed in the default model.
demethylation of rosuvastatin in hepatocytes | H+ + NADPH + O2 + 2 SAH + rosuvastatin => H2O2 + NADP+ + 2 SAM + N-desmethyl-rosuvastatin | endoplasmic reticulum | 1.14.13.- | CYP2C9 or CYP2C19 | 14693307, 11256847, 22108655 Closed in the default model.
glucuronidation of rosuvastatin in hepatocytes | 2 UDP-glucuronate + rosuvastatin => 2 UDP + rosuvastatin-glucuronide | endoplasmic reticulum | - | - | 14693307, 11256847, 22108655
spontaneous conversion to rosuvastatin-5S-lactone in hepatocytes | rosuvastatin-glucuronide => 2 glucuronate + rosuvastatin-5S-lactone | endoplasmic reticulum | - | - | 14693307, 11256847, 22108655, 11950779, 15801541 Closed in the default model.
beta-glucuronidase of rosuvastatin-glucuronide in hepatocytes | 2 H2O + rosuvastatin-glucuronide => 2 glucuronate + 2 H+ + rosuvastatin | endoplasmic reticulum | - | - | 14693307, 11256847, 22108655, 11950779, 15801541
efflux of thiomethyl-sulphoxide-acetaminophen-glucuronide into hepatic vein | ATP [cytosol] + H2O [cytosol] + thiomethyl-sulphoxide-acetaminophen-glucuronide [cytosol] => ADP [cytosol] + H+ [cytosol] + Pi [cytosol] + thiomethyl-sulphoxide-acetaminophen-glucuronide [extracellular] | several | - | - | 1026559, 11215692 Closed in the default model.
3HPVSCOAitm | 3'-S-hydroxy-pravastatin-CoA [mitochondria] <=> 3'-S-hydroxy-pravastatin-CoA [cytosol] | several | - | - | -
3HPVSCOAitx | 3'-S-hydroxy-pravastatin-CoA [cytosol] => 3'-S-hydroxy-pravastatin-CoA [peroxisome] | several | - | - | - Closed in the default model.
beta oxidation of 3-S-hydroxy-pravastatin-CoA to tetranor-CoA in hepatocytes, peroxisomes | 2 CoA + 2 H2O + 2 NAD+ + O2 + 3'-S-hydroxy-pravastatin-CoA => 2 acetyl-CoA + 2 H+ + 2 H2O2 + 2 NADH + 3'-S-hydroxy-pravastatin-tetranor-CoA | peroxisome | 1.3.3.6, 4.2.1.17, 1.1.1.35, 2.3.1.16 | ACAA1 or EHHADH or HSD17B4 or ACOX1 | 1680649 Closed in the default model.
3HPVSTETCOAitx | 3'-S-hydroxy-pravastatin-tetranor-CoA [peroxisome] => 3'-S-hydroxy-pravastatin-tetranor-CoA [cytosol] | several | - | - | - Closed in the default model.
3ISPVSitr | 3-alpha-iso-pravastatin [endoplasmic reticulum] => 3-alpha-iso-pravastatin [cytosol] | several | - | - | - Closed in the default model.
efflux of 3-alpha-iso-pravastatin into bile | ATP [cytosol] + H2O [cytosol] + 3-alpha-iso-pravastatin [cytosol] => ADP [cytosol] + H+ [cytosol] + Pi [cytosol] + 3-alpha-iso-pravastatin [extracellular] | several | - | ABCC2 or ABCB11 or ABCG2 | 16714062, 17177112 Closed in the default model.
uptake of 3-alpha-iso-pravastatin by hepatocytes | HCO3- [cytosol] + 3-alpha-iso-pravastatin [extracellular] => HCO3- [extracellular] + 3-alpha-iso-pravastatin [cytosol] | several | - | SLCO1B1 or SLCO2B1 | 17177112 Closed in the default model.
3-alpha-iso-pravastatin exit into portal blood | 3-alpha-iso-pravastatin [cytosol] => 3-alpha-iso-pravastatin [extracellular] | several | - | - | 11192473 Closed in the default model.
3OHACMPitr | 3-hydroxy-acetaminophen [cytosol] => 3-hydroxy-acetaminophen [endoplasmic reticulum] | several | - | - | - Closed in the default model.
5OHFVSGLUitr | 5-hydroxy-fluvastatin-glucuronide [cytosol] => 5-hydroxy-fluvastatin-glucuronide [endoplasmic reticulum] | several | - | - | - Closed in the default model.
6CSMVitr | 6'-beta-carboxy-simvastatin-lactone form [cytosol] => 6'-beta-carboxy-simvastatin-lactone form [endoplasmic reticulum] | several | - | - | - Closed in the default model.

Subsystem: Drug metabolism